AH_model (Danielmoraisg/Master-degree): Pyrimidine metabolism
Organism: an organism or community that the file does not name
60 reactions and 27 genes.

- C01103_Orotidine 5'-phosphate -> C00105_UMP + C00011 in the cytoplasmic. R00965 C3 (Orotidine5'-phosphate=>UMP+CO2) (EC 4.1.1.23), encoded by URA3_KLLA0E22771g.
- C00013_Diphosphate + C00105_UMP -> C00106_Uracil + C00119_5-Phospho-alpha-D-ribose 1-diphosphate in the cytoplasmic. R00966 C3 (UMP+Diphosphate=>Uracil+5-Phospho-alpha-D-ribose1-diphosphate) (EC 2.4.2.9), encoded by FUR1_KLULA_KLLA0E22903g.
- C00013_Diphosphate + C01103_Orotidine 5'-phosphate <-> C00119_5-Phospho-alpha-D-ribose 1-diphosphate + C00295_Orotate in the cytoplasmic. R01870 C3 (Orotidine5'-phosphate+Diphosphate<=>Orotate+5-Phospho-alpha-D-ribose1-diphosphate) (EC 2.4.2.10), encoded by URA3_KLLA0E22771g or URA5_KLLA0D01903g.
- C00337_(S)-Dihydroorotate + C00122_Fumarate <-> C00042_Succinate + C00295_Orotate in the cytoplasmic. R01867 C3 ((S)-Dihydroorotate+Fumarate<=>Orotate+Succinate) (EC 1.3.98.1), encoded by URA1_KLLA0C19360g.
- C00105_UMP + C00002_ATP -> C00015_UDP + C00008_ADP in the cytoplasmic. R00158 C3 (ATP+UMP=>ADP+UDP) (EC 2.7.4.14, 2.7.4.22, 2.7.4.4), encoded by URA6_KLULA_KLLA0E08053g.
- C00002_ATP + C00239_dCMP <-> C00705_dCDP + C00008_ADP in the cytoplasmic. R01665 C3 (ATP+dCMP<=>ADP+dCDP) (EC 2.7.4.1, 2.7.4.14), encoded by URA6_KLULA_KLLA0E08053g.
- C00015_UDP + C00002_ATP <-> C00075_UTP + C00008_ADP in the cytoplasmic. R00156 C3 (ATP+UDP<=>ADP+UTP) (EC 2.7.4.6), encoded by YNK1_KLULA_KLLA0D03696g.
- C00705_dCDP + C00002_ATP <-> C00458_dCTP + C00008_ADP in the cytoplasmic. R02326 C3 (ATP+dCDP<=>ADP+dCTP) (EC 2.7.4.6), encoded by YNK1_KLULA_KLLA0D03696g.
- C00475_Cytidine + C00458_dCTP -> C00705_dCDP + C00055_CMP in the cytoplasmic. R02371 C3 (dCTP+Cytidine=>dCDP+CMP) (EC 2.7.1.48), encoded by DAS2_KLULA_KLLA0B06710g or URK1_KLULA_KLLA0F06182g.
- C00001 + C00055_CMP -> C00475_Cytidine + C00009_Orthophosphate in the cytoplasmic. R00511 C3 (CMP+H2O=>Cytidine+Orthophosphate) (EC 3.1.3.5), encoded by ISN1_KLULA_KLLA0A02365g.
- C00526_Deoxyuridine + C00009_Orthophosphate -> C00106_Uracil + C00672_2-Deoxy-D-ribose 1-phosphate in the cytoplasmic. R02484 C3 (Deoxyuridine+Orthophosphate=>Uracil+2-Deoxy-D-ribose1-phosphate) (EC 2.4.2.1, 2.4.2.23, 2.4.2.4), encoded by PNP1_KLULA_KLLA0C16621g.
- C00475_Cytidine + C00081_ITP -> C00104_IDP + C00055_CMP in the cytoplasmic. R00962 C3 (ITP+Cytidine=>IDP+CMP) (EC 2.7.1.48), encoded by DAS2_KLULA_KLLA0B06710g or URK1_KLULA_KLLA0F06182g.
- C00475_Cytidine + C00044_GTP -> C00055_CMP + C00035_GDP in the cytoplasmic. R00517 C3 (GTP+Cytidine=>GDP+CMP) (EC 2.7.1.48), encoded by DAS2_KLULA_KLLA0B06710g or URK1_KLULA_KLLA0F06182g.
- C00475_Cytidine + C00131_dATP -> C00206_dADP + C00055_CMP in the cytoplasmic. R01548 C3 (dATP+Cytidine=>dADP+CMP) (EC 2.7.1.48), encoded by DAS2_KLULA_KLLA0B06710g or URK1_KLULA_KLLA0F06182g.
- C00475_Cytidine + C00286_dGTP -> C00055_CMP + C00361_dGDP in the cytoplasmic. R02091 C3 (dGTP+Cytidine=>dGDP+CMP) (EC 2.7.1.48), encoded by DAS2_KLULA_KLLA0B06710g or URK1_KLULA_KLLA0F06182g.
- C00460_dUTP + C00475_Cytidine -> C00055_CMP + C01346_dUDP in the cytoplasmic. R02372 C3 (dUTP+Cytidine=>dUDP+CMP) (EC 2.7.1.48), encoded by DAS2_KLULA_KLLA0B06710g or URK1_KLULA_KLLA0F06182g.
- C00002_ATP + C00475_Cytidine -> C00055_CMP + C00008_ADP in the cytoplasmic. R00513 C3 (ATP+Cytidine=>ADP+CMP) (EC 2.7.1.48), encoded by DAS2_KLULA_KLLA0B06710g or URK1_KLULA_KLLA0F06182g.
- C00475_Cytidine + C00459_dTTP -> C00055_CMP + C00363_dTDP in the cytoplasmic. R02096 C3 (dTTP+Cytidine=>dTDP+CMP) (EC 2.7.1.48), encoded by DAS2_KLULA_KLLA0B06710g or URK1_KLULA_KLLA0F06182g.
- C00002_ATP + C00363_dTDP -> C00459_dTTP + C00008_ADP in the cytoplasmic. R02093 C3 (ATP+dTDP=>ADP+dTTP) (EC 2.7.4.6), encoded by YNK1_KLULA_KLLA0D03696g.
- C00299_Uridine + C00459_dTTP -> C00105_UMP + C00363_dTDP in the cytoplasmic. R02097 C3 (dTTP+Uridine=>dTDP+UMP) (EC 2.7.1.48), encoded by DAS2_KLULA_KLLA0B06710g or URK1_KLULA_KLLA0F06182g.
- C00105_UMP + C00001 -> C00299_Uridine + C00009_Orthophosphate in the cytoplasmic. R00963 C3 (UMP+H2O=>Uridine+Orthophosphate) (EC 3.1.3.5), encoded by ISN1_KLULA_KLLA0A02365g.
- C00075_UTP + C00299_Uridine -> C00105_UMP + C00015_UDP in the cytoplasmic. R00967 C3 (UTP+Uridine=>UDP+UMP) (EC 2.7.1.48), encoded by DAS2_KLULA_KLLA0B06710g or URK1_KLULA_KLLA0F06182g.
- C00001 + C00015_UDP -> C00105_UMP + C00009_Orthophosphate in the cytoplasmic. R00155 C3 (UDP+H2O=>UMP+Orthophosphate) (EC 3.6.1.5, 3.6.1.6), encoded by YND1_KLULA_KLLA0D13662g.
- C00460_dUTP + C00299_Uridine -> C00105_UMP + C01346_dUDP in the cytoplasmic. R02332 C3 (dUTP+Uridine=>dUDP+UMP) (EC 2.7.1.48), encoded by DAS2_KLULA_KLLA0B06710g or URK1_KLULA_KLLA0F06182g.
- C00299_Uridine + C00081_ITP -> C00105_UMP + C00104_IDP in the cytoplasmic. R00970 C3 (ITP+Uridine=>IDP+UMP) (EC 2.7.1.48), encoded by DAS2_KLULA_KLLA0B06710g or URK1_KLULA_KLLA0F06182g.
- C00002_ATP + C00299_Uridine -> C00105_UMP + C00008_ADP in the cytoplasmic. R00964 C3 (ATP+Uridine=>ADP+UMP) (EC 2.7.1.48), encoded by DAS2_KLULA_KLLA0B06710g or URK1_KLULA_KLLA0F06182g.
- C00299_Uridine + C00131_dATP -> C00206_dADP + C00105_UMP in the cytoplasmic. R01549 C3 (dATP+Uridine=>dADP+UMP) (EC 2.7.1.48), encoded by DAS2_KLULA_KLLA0B06710g or URK1_KLULA_KLLA0F06182g.
- C00299_Uridine + C00458_dCTP -> C00705_dCDP + C00105_UMP in the cytoplasmic. R02327 C3 (dCTP+Uridine=>dCDP+UMP) (EC 2.7.1.48), encoded by DAS2_KLULA_KLLA0B06710g or URK1_KLULA_KLLA0F06182g.
- C00044_GTP + C00299_Uridine -> C00105_UMP + C00035_GDP in the cytoplasmic. R00968 C3 (GTP+Uridine=>GDP+UMP) (EC 2.7.1.48), encoded by DAS2_KLULA_KLLA0B06710g or URK1_KLULA_KLLA0F06182g.
- C00286_dGTP + C00299_Uridine -> C00105_UMP + C00361_dGDP in the cytoplasmic. R01880 C3 (dGTP+Uridine=>dGDP+UMP) (EC 2.7.1.48), encoded by DAS2_KLULA_KLLA0B06710g or URK1_KLULA_KLLA0F06182g.
- C00001 + C00299_Uridine -> C00121_D-Ribose + C00106_Uracil in the cytoplasmic. R01080 C3 (Uridine+H2O=>Uracil+D-Ribose) (EC 3.2.2.3), encoded by URH1_KLULA_KLLA0C06721g.
- C00001 + C00363_dTDP -> C00364_dTMP + C00009_Orthophosphate in the cytoplasmic. R02092 C3 (dTDP+H2O=>dTMP+Orthophosphate) (EC 3.6.1.5), encoded by YND1_KLULA_KLLA0D13662g.
- C00001 + C00364_dTMP -> C00214_Thymidine + C00009_Orthophosphate in the cytoplasmic. R01569 C3 (dTMP+H2O=>Thymidine+Orthophosphate) (EC 3.1.3.35, 3.1.3.5), encoded by ISN1_KLULA_KLLA0A02365g.
- C00002_ATP + C00364_dTMP -> C00008_ADP + C00363_dTDP in the cytoplasmic. R02094 C3 (ATP+dTMP=>ADP+dTDP) (EC 2.7.4.12, 2.7.4.9), encoded by CDC8_KLULA_KLLA0B06556g.
- C00001 + C00459_dTTP -> C00363_dTDP + C00009_Orthophosphate in the cytoplasmic. R02095 C3 (dTTP+H2O=>dTDP+Orthophosphate) (EC 3.6.1.39, 3.6.1.5), encoded by YND1_KLULA_KLLA0D13662g.
- C00075_UTP + C00475_Cytidine -> C00055_CMP + C00015_UDP in the cytoplasmic. R00516 C3 (UTP+Cytidine=>UDP+CMP) (EC 2.7.1.48), encoded by DAS2_KLULA_KLLA0B06710g or URK1_KLULA_KLLA0F06182g.
- C00001 + C00475_Cytidine -> C00299_Uridine + C00014 in the cytoplasmic. R01878 C3 (Cytidine+H2O=>Uridine+NH3) (EC 3.5.4.5), encoded by CDD1_KLULA_KLLA0D18414g.
- C00014 + C00075_UTP + C00002_ATP -> C00063_CTP + C00008_ADP + C00009_Orthophosphate in the cytoplasmic. R00571 C3 (ATP+UTP+NH3=>ADP+Orthophosphate+CTP) (EC 6.3.4.2), encoded by URA7_KLULA_KLLA0E05545g.
- C00063_CTP + C00342_Thioredoxin -> C00001 + C00458_dCTP + C00343_Thioredoxin disulfide in the cytoplasmic. R02022 C3 (CTP+Thioredoxin=>dCTP+Thioredoxindisulfide+H2O) (EC 1.17.4.2), encoded by TRX1_KLULA_KLLA0E16347g.
- C00337_(S)-Dihydroorotate + C00001 <-> C00438_N-Carbamoyl-L-aspartate in the cytoplasmic. R01993 C3 ((S)-Dihydroorotate+H2O<=>N-Carbamoyl-L-aspartate) (EC 3.5.2.3), encoded by URA4_KLULA_KLLA0D02926g or URA2_KLULA_KLLA0E15357g.
- C00001 + C00380_Cytosine -> C00106_Uracil + C00014 in the cytoplasmic. R00974 C3 (Cytosine+H2O=>Uracil+NH3) (EC 3.5.4.1), encoded by FCY1_KLULA_KLLA0B08437g.
- C00001 + C00881_Deoxycytidine -> C00526_Deoxyuridine + C00014 in the cytoplasmic. R02485 C3 (Deoxycytidine+H2O=>Deoxyuridine+NH3) (EC 3.5.4.14, 3.5.4.5), encoded by CDD1_KLULA_KLLA0D18414g.
- C00001 + C00365_dUMP -> C00526_Deoxyuridine + C00009_Orthophosphate in the cytoplasmic. R02102 C3 (dUMP+H2O=>Deoxyuridine+Orthophosphate) (EC 3.1.3.5), encoded by ISN1_KLULA_KLLA0A02365g.
- C00001 + C00239_dCMP -> C00014 + C00365_dUMP in the cytoplasmic. R01663 C3 (dCMP+H2O=>dUMP+NH3) (EC 3.5.4.12), encoded by DCD1_KLULA_KLLA0D08074g.
- C00002_ATP + C00365_dUMP -> C00008_ADP + C01346_dUDP in the cytoplasmic. R02098 C3 (ATP+dUMP=>ADP+dUDP) (EC 2.7.4.4, 2.7.4.9), encoded by CDC8_KLULA_KLLA0B06556g.
- C00001 + C00075_UTP + C00002_ATP + C00064_L-Glutamine -> C00063_CTP + C00025_L-Glutamate + C00008_ADP + C00009_Orthophosphate in the cytoplasmic. R00573 C3 (ATP+UTP+L-Glutamine+H2O=>ADP+Orthophosphate+CTP+L-Glutamate) (EC 6.3.4.2), encoded by URA7_KLULA_KLLA0E05545g.
- C00063_CTP + C00001 -> C00112_CDP + C00009_Orthophosphate in the cytoplasmic. R00569 C3 (CTP+H2O=>CDP+Orthophosphate) (EC 3.6.1.5), encoded by YND1_KLULA_KLLA0D13662g.
- C00112_CDP + C00342_Thioredoxin -> C00001 + C00705_dCDP + C00343_Thioredoxin disulfide in the cytoplasmic. R02024 C3 (Thioredoxin+CDP=>dCDP+Thioredoxindisulfide+H2O) (EC 1.17.4.1), encoded by (RNR2_KLULA_KLLA0F15103g and RNR1B_KLULA_KLLA0F01188g) or (RNR2_KLULA_KLLA0F15103g and RNR1A_KLULA_KLLA0C07887g).
- C00460_dUTP + C00001 + C00343_Thioredoxin disulfide <-> C00075_UTP + C00342_Thioredoxin in the cytoplasmic. R02023 C3 (dUTP+Thioredoxindisulfide+H2O<=>UTP+Thioredoxin) (EC 1.17.4.2), encoded by TRX1_KLULA_KLLA0E16347g.
- C00001 + C00075_UTP -> C00015_UDP + C00009_Orthophosphate in the cytoplasmic. R00159 C3 (UTP+H2O=>UDP+Orthophosphate) (EC 3.6.1.39, 3.6.1.5), encoded by YND1_KLULA_KLLA0D13662g.
- C00001 + C00075_UTP -> C00013_Diphosphate + C00105_UMP in the cytoplasmic. R00662 C3 (UTP+H2O=>UMP+Diphosphate) (EC 3.6.1.19, 3.6.1.8), encoded by HAM1_KLLA0B14058g.
- C00001 + C00239_dCMP -> C00881_Deoxycytidine + C00009_Orthophosphate in the cytoplasmic. R01664 C3 (dCMP+H2O=>Deoxycytidine+Orthophosphate) (EC 3.1.3.5), encoded by ISN1_KLULA_KLLA0A02365g.
- C00002_ATP + C00881_Deoxycytidine -> C00239_dCMP + C00008_ADP in the cytoplasmic. R01666 C3 (ATP+Deoxycytidine=>ADP+dCMP) (EC 2.7.1.74), encoded by URK1_KLULA_KLLA0F06182g.
- C00001 + C00112_CDP -> C00055_CMP + C00009_Orthophosphate in the cytoplasmic. R00514 C3 (CDP+H2O=>CMP+Orthophosphate) (EC 3.6.1.5), encoded by YND1_KLULA_KLLA0D13662g.
- C00460_dUTP + C00001 -> C00013_Diphosphate + C00365_dUMP in the cytoplasmic. R02100 C3 (dUTP+H2O=>dUMP+Diphosphate) (EC 3.6.1.19), encoded by DUT1_KLLA0D15697g.
- C00005_NADPH + C00080_H+ + C00343_Thioredoxin disulfide -> C00006_NADP+ + C00342_Thioredoxin in the cytoplasmic. R02016 C3 (Thioredoxindisulfide+NADPH+H+=>Thioredoxin+NADP+) (EC 1.8.1.9), encoded by TRR1_KLLA0E21605g or TRXR_KLULA_KLLA0F15037g.
- C00002_ATP + C00363_dTDP -> C00459_dTTP + C00008_ADP in the mitochondrial. R02093 C4 (ATP+dTDP=>ADP+dTTP) (EC 2.7.4.6), encoded by YNK1_KLULA_KLLA0D03696g.
- C00015_UDP + C00002_ATP <-> C00075_UTP + C00008_ADP in the mitochondrial. R00156 C4 (ATP+UDP<=>ADP+UTP) (EC 2.7.4.6), encoded by YNK1_KLULA_KLLA0D03696g.
- C00005_NADPH + C00080_H+ + C00343_Thioredoxin disulfide -> C00006_NADP+ + C00342_Thioredoxin in the mitochondrial. R02016 C4 (Thioredoxindisulfide+NADPH+H+=>Thioredoxin+NADP+) (EC 1.8.1.9), encoded by TRR1_KLLA0E21605g or TRXR_KLULA_KLLA0F15037g.
- C00105_UMP + C00002_ATP -> C00015_UDP + C00008_ADP in the mitochondrial. R00158 C4 (ATP+UMP=>ADP+UDP) (EC 2.7.4.14), encoded by URA6_KLULA_KLLA0E08053g.

Genes: URA4_KLULA_KLLA0D02926g, URA2_KLULA_KLLA0E15357g, DAS2_KLULA_KLLA0B06710g, URK1_KLULA_KLLA0F06182g, URA3_KLLA0E22771g, FCY1_KLULA_KLLA0B08437g, CDD1_KLULA_KLLA0D18414g, URA1_KLLA0C19360g, FUR1_KLULA_KLLA0E22903g, URA6_KLULA_KLLA0E08053g, PNP1_KLULA_KLLA0C16621g, ISN1_KLULA_KLLA0A02365g, DCD1_KLULA_KLLA0D08074g, YNK1_KLULA_KLLA0D03696g, CDC8_KLULA_KLLA0B06556g, URA7_KLULA_KLLA0E05545g, TRX1_KLULA_KLLA0E16347g, RNR2_KLULA_KLLA0F15103g, RNR1B_KLULA_KLLA0F01188g, RNR1A_KLULA_KLLA0C07887g, URA5_KLLA0D01903g, YND1_KLULA_KLLA0D13662g, TRR1_KLLA0E21605g, TRXR_KLULA_KLLA0F15037g, HAM1_KLLA0B14058g, DUT1_KLLA0D15697g, URH1_KLULA_KLLA0C06721g